Biosynthesis of antibiotics in Yarrowia lipolytica (part 2 of 2)
Subsystem of v4.1.2 (Halion1/dFBA-Y.lipo), a genome-scale metabolic model of Yarrowia lipolytica. It holds 279 reactions and 200 genes.

reaction | equation | compartment | EC | gene rule | PMID
y000560: hydroxymethylglutaryl CoA synthase | acetoacetyl-CoA + acetyl-CoA + H2O -> 3-hydroxy-3-methylglutaryl-CoA + CoA + H+ | mitochondrion | 2.3.3.10 | YALI0F30481g | -
y000300: citrate synthase | acetyl-CoA + H2O + oxaloacetate -> citrate + CoA + H+ | mitochondrion | 2.3.3.1 | YALI0E00638g or YALI0E02684g | 9140965
y000302: citrate to cis-aconitate(3-) | citrate <-> cis-aconitate + H2O | mitochondrion | 4.2.1.3 | YALI0D09361g or YALI0E14949g | 21623372
y000280: cis-aconitate(3-) to isocitrate | cis-aconitate + H2O <-> isocitrate | mitochondrion | 4.2.1.3 | YALI0D09361g or YALI0E14949g | 21623372
y000658: isocitrate dehydrogenase (NAD+) | isocitrate + NAD -> 2-oxoglutarate + CO2 + NADH | mitochondrion | 1.1.1.41 | YALI0D06303g or (YALI0E05137g and YALI0D06303g) or YALI0E05137g | 1644826
y000832: oxoglutarate dehydrogenase (lipoamide) | 2-oxoglutarate + H+ + lipoamide -> CO2 + S(8)-succinyldihydrolipoamide | mitochondrion | 1.2.4.2, 1.8.1.4, 2.3.1.61 | YALI0E16929g and YALI0D20768g and YALI0E33517g | 10224250
y000831: oxoglutarate dehydrogenase (dihydrolipoamide S-succinyltransferase) | CoA + S(8)-succinyldihydrolipoamide -> dihydrolipoamide + succinyl-CoA | mitochondrion | 1.2.4.2, 1.8.1.4, 2.3.1.61 | YALI0E16929g and YALI0D20768g and YALI0E33517g | 2178788
y000505: glycine-cleavage complex (lipoamide) | dihydrolipoamide + NAD -> H+ + lipoamide + NADH | mitochondrion | 1.2.4.2, 1.4.4.2, 1.8.1.4, 2.1.2.10, 2.3.1.61 | YALI0E00242g and YALI0F02849g and YALI0D20768g and YALI0A09856g | -
y000504: glycine-cleavage complex (lipoamide) | H+ + L-glycine + lipoamide -> CO2 + S(8)-aminomethyldihydrolipoamide | mitochondrion | 1.4.4.2, 1.8.1.4, 2.1.2.10 | YALI0E00242g and YALI0F02849g and YALI0D20768g and YALI0A09856g | -
y000509: glycine-cleavage system (lipoamide) | S(8)-aminomethyldihydrolipoamide + THF -> 5,10-methylenetetrahydrofolate + ammonium + dihydrolipoamide | mitochondrion | 1.4.4.2, 1.8.1.4, 2.1.2.10 | YALI0E00242g and YALI0F02849g and YALI0D20768g and YALI0A09856g | -
y000503: glycine hydroxymethyltransferase | L-serine + THF <-> 5,10-methylenetetrahydrofolate + H2O + L-glycine | mitochondrion | 2.1.2.1 | YALI0D22484g or YALI0E16346g | 22672422, 8852837
y000501: glycine cleavage system | L-glycine + NAD + THF -> 5,10-methylenetetrahydrofolate + ammonium + CO2 + NADH | mitochondrion | 1.4.4.2, 1.8.1.4, 2.1.2.10 | YALI0E00242g and YALI0F02849g and YALI0D20768g and YALI0A09856g | -
y000506: glycine-cleavage complex (lipoylprotein) | H+ + L-glycine + lipoylprotein -> CO2 + S(8)-aminomethyldihydrolipoylprotein | mitochondrion | 1.4.4.2, 1.8.1.4, 2.1.2.10 | YALI0E00242g and YALI0F02849g and YALI0D20768g and YALI0A09856g | -
y000507: glycine-cleavage complex (lipoylprotein) | S(8)-aminomethyldihydrolipoylprotein + THF -> 5,10-methylenetetrahydrofolate + ammonium + dihydrolipoylprotein | mitochondrion | 1.4.4.2, 1.8.1.4, 2.1.2.10 | YALI0E00242g and YALI0F02849g and YALI0D20768g and YALI0A09856g | -
y000508: glycine-cleavage complex (lipoylprotein) | dihydrolipoylprotein + NAD -> H+ + lipoylprotein + NADH | mitochondrion | 1.4.4.2, 1.8.1.4, 2.1.2.10 | YALI0E00242g and YALI0F02849g and YALI0D20768g and YALI0A09856g | -
y001022: succinate-CoA ligase (ADP-forming) | ADP + phosphate + succinyl-CoA -> ATP + CoA + succinate | mitochondrion | 6.2.1.5 | YALI0D04741g and YALI0E24013g | 9874242
y001021: succinate dehydrogenase (ubiquinone-6) | succinate + ubiquinone-6 <-> fumarate + ubiquinol-6 | mitochondrion | 1.3.5.1 | YALI0A14784g and YALI0D11374g and YALI0E29667g and YALI0D23397g | 9929002
y000451: fumarase | fumarate + H2O <-> (S)-malate | mitochondrion | 4.2.1.2 | YALI0C06776g | 9627400
y000713: malate dehydrogenase | (S)-malate + NAD <-> H+ + NADH + oxaloacetate | mitochondrion | 1.1.1.37 | YALI0D16753g or YALI0E14190g | 9175438
y000028: 2-methylcitrate synthase | H2O + oxaloacetate + propionyl-CoA -> 2-methylcitrate + CoA + H+ | mitochondrion | 2.3.3.1 | YALI0E00638g or YALI0E02684g | 16332871
y001088: valine transaminase, mitochondiral | 2-oxoglutarate + L-valine <-> 3-methyl-2-oxobutanoate + L-glutamate | mitochondrion | 2.6.1.42 | YALI0D01265g | 9748245
y000818: ornithine transacetylase | L-glutamate + N(2)-acetyl-L-ornithine -> N-acetyl-L-glutamate + ornithine | mitochondrion | 2.3.1.1, 2.3.1.35 | YALI0E13057g | -
y001838: homocitrate synthase | 2-oxoglutarate + acetyl-CoA + H2O -> CoA + H+ + homocitrate | mitochondrion | 2.3.3.14 | YALI0F31075g | -
y000027: 2-methylcitrate dehydratase | homocitrate <-> but-1-ene-1,2,4-tricarboxylic acid + H2O | mitochondrion | 4.2.1.36 | YALI0E02728g | 5908136
y000542: homoacontinate hydratase | but-1-ene-1,2,4-tricarboxylic acid + H2O <-> homoisocitrate | mitochondrion | 4.2.1.36 | YALI0E02728g | 2507177
y000545: homoisocitrate dehydrogenase | homoisocitrate + NAD -> 2-oxoadipic acid + CO2 + H+ + NADH | mitochondrion | 1.1.1.87 | YALI0D10593g | 10714900
y002131: isocitrate dehydrogenase | isocitrate + NADP(+) -> 2-oxoglutarate + CO2 + NADPH | mitochondrion | 1.1.1.42 | YALI0F04095g | 1989987, 8099357
y000178: aldehyde dehydrogenase (indole-3-acetaldehyde, NADP) | H2O + indol-3-ylacetaldehyde + NADP(+) -> 2 H+ + indole-3-acetate + NADPH | mitochondrion | 1.2.1.5 | YALI0C03025g or YALI0D07942g or YALI0E00264g or YALI0F04444g | 9675847
y000032: 3',5'-bisphosphate nucleotidase | adenosine 3',5'-bismonophosphate + H2O -> AMP + phosphate | cytoplasm | 3.1.3.7 | YALI0F27665g | 7809627
y000097: acetolactate synthase | H+ + 2 pyruvate -> 2-acetyllactic acid + CO2 | mitochondrion | 2.2.1.6 | YALI0C00253g or (YALI0C09636g and YALI0C00253g) | 8972574
y000096: acetohydroxy acid isomeroreductase | 2-acetyllactic acid + H+ + NADPH -> (R)-2,3-dihydroxy-3-methylbutanoate + NADP(+) | mitochondrion | 1.1.1.86 | YALI0D03135g | 8972574
y000352: dihydroxy-acid dehydratase (2,3-dihydroxy-3-methylbutanoate) | (R)-2,3-dihydroxy-3-methylbutanoate -> 3-methyl-2-oxobutanoate + H2O | mitochondrion | 4.2.1.9 | YALI0C23408g | 14576278
y000100: acetyl-CoA C-acyltransferase (palmitoyl-CoA) | 3-oxooctadecanoyl-CoA + CoA -> acetyl-CoA + palmitoyl-CoA | peroxisome | 2.3.1.16 | YALI0E18568g | -
y000301: citrate synthase, peroxisomal | acetyl-CoA + H2O + oxaloacetate -> CoA + H+ + citrate | peroxisome | 2.3.3.16 | YALI0E00638g or YALI0E02684g | 10587442
y000101: acetyl-CoA C-acyltransferase (tetracosanoyl-CoA) | 3-oxohexacosanoyl-CoA + CoA -> acetyl-CoA + tetracosanoyl-CoA | peroxisome | 2.3.1.16 | YALI0E18568g | -
y000102: acetyl-CoA C-acyltransferase (myristoyl-CoA) | 3-oxopalmitoyl-CoA + CoA -> acetyl-CoA + myristoyl-CoA | peroxisome | 2.3.1.16 | YALI0E18568g | -
y000105: acetyl-CoA C-acyltransferase (lauroyl-CoA) | 3-oxotetradecanoyl-CoA + CoA -> acetyl-CoA + lauroyl-CoA | peroxisome | 2.3.1.16 | YALI0E18568g | -
y000106: acetyl-CoA C-acyltransferase (octanoyl-CoA) | 3-oxodecanoyl-CoA + CoA -> acetyl-CoA + octanoyl-CoA | peroxisome | 2.3.1.16 | YALI0E18568g | -
y000107: acetyl-CoA C-acyltransferase (decanoyl-CoA) | 3-oxolauroyl-CoA + CoA -> acetyl-CoA + decanoyl-CoA | peroxisome | 2.3.1.16 | YALI0E18568g | -
y000114: acetyl-CoA synthetase nuclear | ATP + CoA + acetate -> acetyl-CoA + AMP + diphosphate | nucleus | 6.2.1.1 | YALI0F05962g | 16857587
y000543: homocitrate synthase | 2-oxoglutarate + acetyl-CoA + H2O -> CoA + H+ + homocitrate | nucleus | 2.3.3.14 | YALI0F31075g | -
y000143: adenosine monophosphate deaminase | AMP + H+ + H2O -> ammonium + IMP | cytoplasm | 3.5.4.6 | YALI0E11495g | -
y000148: adenylate kinase | AMP + ATP -> 2 ADP | cytoplasm | 2.7.4.3 | YALI0B00704g | -
y000149: adenylate kinase | AMP + ATP -> 2 ADP | mitochondrion | 2.7.4.10 | YALI0F26521g | -
y000150: adenylate kinase (GTP) | AMP + GTP <-> ADP + GDP | mitochondrion | 2.7.4.10 | YALI0F26521g | -
y000152: adenylosuccinate lyase | adenylo-succinate <-> AMP + fumarate | cytoplasm | 4.3.2.2 | YALI0B17402g | -
y000207: argininosuccinate lyase | (N(omega)-L-arginino)succinic acid <-> fumarate + L-arginine | cytoplasm | 4.3.2.1 | YALI0D26367g | -
y000452: fumarase, cytoplasmic | fumarate + H2O <-> (S)-malate | cytoplasm | 4.2.1.2 | YALI0C06776g | 11585823, 20231875
y000206: arginase | H2O + L-arginine -> ornithine + urea | cytoplasm | 3.5.3.1 | YALI0E07535g | -
y000816: ornithine carbamoyltransferase | carbamoyl phosphate + ornithine -> H+ + L-citrulline + phosphate | cytoplasm | 2.1.3.3 | YALI0D14894g | -
y000208: argininosuccinate synthase | ATP + L-aspartate + L-citrulline <-> (N(omega)-L-arginino)succinic acid + AMP + diphosphate + H+ | cytoplasm | 6.3.4.5 | - | 35347
y000817: ornithine decarboxylase | H+ + ornithine -> CO2 + putrescine | cytoplasm | 4.1.1.17 | YALI0B11330g | -
y000165: mitochondrial alcohol dehydrogenase | acetaldehyde + H+ + NADH -> ethanol + NAD | mitochondrion | 1.1.1.1 | YALI0A15147g or YALI0A16379g or YALI0D25630g or YALI0E07766g or YALI0E17787g | 12499363
y000167: aldehyde dehydrogenase (2-methylbutanol, NAD) | 2-methylbutanal + H+ + NADH -> 2-methylbutanol + NAD | mitochondrion | 1.1.1.1 | YALI0A15147g or YALI0A16379g or YALI0D25630g or YALI0E07766g or YALI0E17787g | 12499363
y000169: aldehyde dehydrogenase (2-phenylethanol, NAD) | H+ + NADH + phenylacetaldehyde -> 2-phenylethanol + NAD | cytoplasm | 1.1.1.-, 1.1.1.1, 1.1.1.284 | YALI0A15147g or YALI0A16379g or YALI0D25630g or YALI0E07766g or YALI0E17787g or YALI0F09603g | 12702265
y000170: aldehyde dehydrogenase (2-phenylethanol, NAD) | H+ + NADH + phenylacetaldehyde -> 2-phenylethanol + NAD | mitochondrion | 1.1.1.1 | YALI0A15147g or YALI0A16379g or YALI0D25630g or YALI0E07766g or YALI0E17787g | 12499363
y000174: aldehyde dehydrogenase (acetylaldehyde, NAD) | acetaldehyde + H2O + NAD -> acetate + 2 H+ + NADH | mitochondrion | 1.2.1.5 | YALI0C03025g or YALI0D07942g or YALI0E00264g or YALI0F04444g | 15256563
y000176: aldehyde dehydrogenase (indole-3-acetaldehyde, NAD) | H2O + indol-3-ylacetaldehyde + NAD -> 2 H+ + indole-3-acetate + NADH | mitochondrion | 1.2.1.5 | YALI0C03025g or YALI0D07942g or YALI0E00264g or YALI0F04444g | -
y000180: aldehyde dehydrogenase (isoamyl alcohol, NAD) | 3-methylbutanal + H+ + NADH -> isoamylol + NAD | mitochondrion | 1.1.1.1 | YALI0A15147g or YALI0A16379g or YALI0D25630g or YALI0E07766g or YALI0E17787g | 12499363
y000183: aldehyde dehydrogenase (isobutyl alcohol, NAD) | H+ + isobutyraldehyde + NADH -> isobutanol + NAD | mitochondrion | 1.1.1.1 | YALI0A15147g or YALI0A16379g or YALI0D25630g or YALI0E07766g or YALI0E17787g | 12499363
y000187: aldehyde dehydrogenase (tryptophol, NAD) | H+ + indol-3-ylacetaldehyde + NADH -> NAD + tryptophol | mitochondrion | 1.1.1.1 | YALI0A15147g or YALI0A16379g or YALI0D25630g or YALI0E07766g or YALI0E17787g | 12499363
y000201: Aminobutyraldehyde dehydrogenase | 4-aminobutanal + H2O + NAD -> gamma-aminobutyrate + 2 H+ + NADH | mitochondrion | 1.2.1.5 | YALI0C03025g or YALI0D07942g or YALI0E00264g or YALI0F04444g | -
y000215: aspartate kinase | ATP + L-aspartate -> 4-phospho-L-aspartate + ADP | cytoplasm | 2.7.2.4 | YALI0D11704g | 9315655
y000219: aspartate-semialdehyde dehydrogenase | 4-phospho-L-aspartate + H+ + NADPH -> L-aspartate 4-semialdehyde + NADP(+) + phosphate | cytoplasm | 1.2.1.11 | YALI0D13596g | 2570346
y000546: homoserine dehydrogenase (NADH) | H+ + L-aspartate 4-semialdehyde + NADH -> L-homoserine + NAD | cytoplasm | 1.1.1.3 | YALI0D01089g | 8500624, 11341914
y000547: homoserine dehydrogenase (NADP) | H+ + L-aspartate 4-semialdehyde + NADPH -> L-homoserine + NADP(+) | cytoplasm | 1.1.1.3 | YALI0D01089g | 8500624
y000244: C-s24 sterol reductase | ergosta-5,7,22,24(28)-tetraen-3beta-ol + H+ + NADPH -> ergosterol + NADP(+) | endoplasmic reticulum | 1.3.1.71 | YALI0D19206g | -
y000249: CAAX farnesyltransferase | 4-hydroxybenzoate + nonaprenyl diphosphate <-> diphosphate + 2 H+ + nonaprenyl 4-hydroxybenzoate | cytoplasm | 2.5.1.58 | YALI0D14762g and YALI0B16126g | 1763050
y000255: catalase | 2 hydrogen peroxide -> 2 H2O + oxygen | cytoplasm | 1.11.1.6 | YALI0E34265g or YALI0E34749g or YALI0F30987g | 3536508
y000256: catalase | 2 hydrogen peroxide -> 2 H2O + oxygen | peroxisome | 1.11.1.6 | YALI0E34265g or YALI0E34749g or YALI0F30987g | 9931255
y000303: citrate to cis-aconitate(3-), cytoplasmic | citrate <-> cis-aconitate + H2O | cytoplasm | 4.2.1.3 | YALI0D09361g or YALI0E14949g | 15975908
y002305: cis-aconitate(3-) to isocitrate | cis-aconitate + H2O <-> isocitrate | cytoplasm | 4.2.1.3 | YALI0D09361g or YALI0E14949g | 15975908
y000312: cysteine synthase | hydrogen sulfide + O-acetyl-L-serine -> acetate + H+ + L-cysteine | cytoplasm | 2.5.1.47, 2.5.1.49 | YALI0D25168g | 21623372, 7765825
y000443: formaldehyde dehydrogenase | formaldehyde + glutathione + NAD -> H+ + NADH + S-formylglutathione | cytoplasm | 1.1.1.-, 1.1.1.1, 1.1.1.284 | YALI0F09603g | -
y000533: hexokinase (D-fructose:ATP) | ATP + D-fructose -> ADP + D-fructose 6-phosphate + H+ | cytoplasm | 2.7.1.1 | YALI0B22308g | -
y000534: hexokinase (D-glucose:ATP) | ATP + D-glucose -> ADP + D-glucose 6-phosphate + H+ | cytoplasm | 2.7.1.1, 2.7.1.2 | YALI0B22308g or YALI0E15488g | 6394965
y000758: myo-inositol-1-phosphate synthase | D-glucose 6-phosphate -> 1D-myo-inositol 1-phosphate | cytoplasm | 5.5.1.4 | YALI0B04312g | -
y000888: phosphoglucomutase | D-glucose 6-phosphate <-> D-glucose 1-phosphate | cytoplasm | 5.4.2.2 | YALI0E02090g | 18042468, 8119301
y001084: UTP-glucose-1-phosphate uridylyltransferase | D-glucose 1-phosphate + H+ + UTP <-> diphosphate + UDP-D-glucose | cytoplasm | 2.7.7.9 | YALI0A02310g | 7588797
y001070: UDPglucose 4-epimerase | UDP-D-glucose <-> UDP-D-galactose | cytoplasm | 5.1.3.2, 5.1.3.3 | YALI0E26829g | -
y000535: hexokinase (D-mannose:ATP) | ATP + D-mannose -> ADP + D-mannose 6-phosphate + H+ | cytoplasm | 2.7.1.1 | YALI0B22308g | -
y000902: phosphomannomutase | D-mannose 1-phosphate <-> D-mannose 6-phosphate | cytoplasm | 5.4.2.8 | YALI0D13112g | -
y000661: isocitrate dehydrogenase (NADP+), peroxisomal | isocitrate + NADP(+) -> 2-oxoglutarate + CO2 + NADPH | peroxisome | 1.1.1.42 | YALI0F04095g | 9175438
y000218: aspartate transaminase | 2-oxoglutarate + L-aspartate <-> L-glutamate + oxaloacetate | peroxisome | 2.6.1.1 | YALI0B02178g or YALI0F29337g | 9288922
y001065: tyrosine transaminase | 3-(4-hydroxyphenyl)pyruvate + L-glutamate -> 2-oxoglutarate + L-tyrosine | peroxisome | 2.6.1.1 | YALI0B02178g or YALI0F29337g | -
y000683: L-erythro-4-hydroxyglutamate:2-oxoglutarate aminotransferase | 2-oxoglutarate + erythro-4-hydroxy-L-glutamic acid -> 4-hydroxy-2-oxoglutarate + L-glutamate | peroxisome | 2.6.1.1 | YALI0B02178g or YALI0F29337g | -
y000715: malate dehydrogenase, peroxisomal | (S)-malate + NAD <-> H+ + NADH + oxaloacetate | peroxisome | 1.1.1.37 | YALI0D16753g or YALI0E14190g | 9175438
y000668: itaconate-CoA ligase (ADP-forming) | ATP + CoA + itaconate <-> ADP + itaconyl-CoA + phosphate | mitochondrion | 6.2.1.5 | YALI0D04741g and YALI0E24013g | 9874242
y000675: L-allo-threonine aldolase | L-allothreonine -> acetaldehyde + L-glycine | cytoplasm | 4.1.2.48 | YALI0A21417g | 9151955
y000687: L-hydroxyproline reductase (NADP) | 1-pyrroline-3-hydroxy-5-carboxylic acid + 2 H+ + NADPH -> L-proline + NADP(+) | cytoplasm | 1.5.1.2 | YALI0B14399g | -
y000692: L-threonine deaminase | L-threonine -> 2-oxobutanoate + ammonium | cytoplasm | 4.3.1.17, 4.3.1.19 | YALI0E10307g | 1628804
y000693: L-threonine deaminase | L-threonine -> 2-oxobutanoate + ammonium | mitochondrion | 4.3.1.19 | YALI0D02497g | 3289762
y000016: 2-aceto-2-hydroxybutanoate synthase | 2-oxobutanoate + H+ + pyruvate -> (S)-2-acetyl-2-hydroxybutanoate + CO2 | mitochondrion | 2.2.1.6 | YALI0C00253g or (YALI0C09636g and YALI0C00253g) | 8972574
y000669: ketol-acid reductoisomerase (2-aceto-2-hydroxybutanoate) | (S)-2-acetyl-2-hydroxybutanoate + H+ + NADPH -> (2R,3R)-2,3-dihydroxy-3-methylpentanoate + NADP(+) | mitochondrion | 1.1.1.86 | YALI0D03135g | 3027658
y000353: dihydroxy-acid dehydratase (2,3-dihydroxy-3-methylpentanoate) | (2R,3R)-2,3-dihydroxy-3-methylpentanoate -> (S)-3-methyl-2-oxopentanoate + H2O | mitochondrion | 4.2.1.9 | YALI0C23408g | 14576278
y000698: lanosterol synthase | (S)-2,3-epoxysqualene -> lanosterol | cytoplasm | 5.4.99.7 | YALI0F04378g | -
y000317: cytochrome P450 lanosterol 14-alpha-demethylase (NADP) | 2 H+ + lanosterol + 3 NADPH + 3 oxygen -> 4,4-dimethyl-5alpha-cholesta-8,14,24-trien-3beta-ol + formate + 4 H2O + 3 NADP(+) | cytoplasm | 1.14.13.70, 1.6.2.4 | YALI0B05126g and YALI0D04422g | 10622712
y000231: C-14 sterol reductase | 4,4-dimethyl-5alpha-cholesta-8,14,24-trien-3beta-ol + H+ + NADPH -> 14-demethyllanosterol + NADP(+) | cytoplasm | 1.3.1.70 | YALI0B23298g | -
y000241: C-4 sterol methyl oxidase (4,4-dimethylzymosterol) | 14-demethyllanosterol + 3 H+ + 3 NADPH + 3 oxygen -> 4beta-methylzymosterol-4alpha-carboxylic acid + 4 H2O + 3 NADP(+) | cytoplasm | 1.14.13.72 | YALI0F11297g | -
y000235: C-3 sterol dehydrogenase (4-methylzymosterol) | 4beta-methylzymosterol-4alpha-carboxylic acid + NAD -> 3-dehydro-4-methylzymosterol + CO2 + H+ + NADH | cytoplasm | 1.1.1.170 | YALI0C22165g | -
y000236: C-3 sterol keto reductase (4-methylzymosterol) | 3-dehydro-4-methylzymosterol + H+ + NADPH -> 4alpha-methylzymosterol + NADP(+) | cytoplasm | 1.1.1.270 | YALI0B17644g | -
y000238: C-4 methyl sterol oxidase | 4alpha-methylzymosterol + H+ + NADPH + oxygen -> H2O + NADP(+) + zymosterol intermediate 1a | cytoplasm | 1.14.13.72 | YALI0F11297g | -
y000239: C-4 methyl sterol oxidase | H+ + NADPH + oxygen + zymosterol intermediate 1a -> 2 H2O + NADP(+) + zymosterol intermediate 1b | cytoplasm | 1.14.13.72 | YALI0F11297g | -
y000240: C-4 methyl sterol oxidase | H+ + NADPH + oxygen + zymosterol intermediate 1b -> H2O + NADP(+) + zymosterol intermediate 1c | cytoplasm | 1.14.13.72 | YALI0F11297g | 22194828
y000721: malonyl-CoA-ACP transacylase | ACP1 + malonyl-CoA <-> carboxyacetyl-ACP + CoA | mitochondrion | 2.3.1.39 | (YALI0F30679g and YALI0A19096g and YALI0C19624g and YALI0D14850g) or (YALI0D24629g and YALI0F29975g and YALI0E18590g) | 15387819
y000796: nucleoside diphosphate kinase | ATP + dADP -> ADP + dATP | cytoplasm | 2.7.4.6 | YALI0F09229g | -
y000797: nucleoside diphosphate kinase | ATP + dCDP -> ADP + dCTP | cytoplasm | 2.7.4.6 | YALI0F09229g | -
y000798: nucleoside diphosphate kinase | ATP + dGDP -> ADP + dGTP | cytoplasm | 2.7.4.6 | YALI0F09229g | -
y000799: nucleoside diphosphate kinase | ATP + dTDP -> ADP + dTTP | cytoplasm | 2.7.4.6 | YALI0F09229g | -
y000800: nucleoside diphosphate kinase | ATP + GDP -> ADP + GTP | cytoplasm | 2.7.4.6 | YALI0F09229g | -
y000801: nucleoside diphosphate kinase | ATP + IDP -> ADP + ITP | cytoplasm | 2.7.4.6 | YALI0F09229g | -
y000802: nucleoside diphosphate kinase | ATP + dIDP <-> ADP + dITP | cytoplasm | 2.7.4.6 | YALI0F09229g | -
y000803: nucleoside diphosphate kinase | ATP + dUDP <-> ADP + dUTP | cytoplasm | 2.7.4.6 | YALI0F09229g | -
y000811: nucleoside-diphosphate kinase (ATP:UDP) | ATP + UDP -> ADP + UTP | cytoplasm | 2.7.4.6 | YALI0F09229g | -
y001069: UDP-N-acetylglucosamine diphosphorylase | H+ + N-acetyl-alpha-D-glucosamine 1-phosphate + UTP <-> diphosphate + UDP-N-acetyl-alpha-D-glucosamine | cytoplasm | 2.7.7.23 | YALI0E03146g | 16408321
y000882: phosphoacetylglucosamine mutase | N-acetyl-D-glucosamine 6-phosphate <-> N-acetyl-alpha-D-glucosamine 1-phosphate | cytoplasm | 5.4.2.3 | YALI0E29579g | 8174553
y000908: phosphoribosyl amino imidazolesuccinocarbozamide synthetase | ATP + L-aspartate + phosphoribosyl-carboxy-aminoimidazole -> 5'-phosphoribosyl-4-(N-succinocarboxamide)-5-aminoimidazole + ADP + H+ + phosphate | cytoplasm | 6.3.2.6 | YALI0E33033g | -
y000151: adenylosuccinate lyase (AICAR) | 5'-phosphoribosyl-4-(N-succinocarboxamide)-5-aminoimidazole -> AICAR + fumarate | cytoplasm | 4.3.2.2 | YALI0B17402g | -
y000940: proline oxidase (NAD) | FAD + L-proline -> 1-pyrroline-5-carboxylate + FADH2 | mitochondrion | 1.5.5.2 | YALI0B09625g | -
y000957: pyrroline-5-carboxylate reductase | 1-pyrroline-5-carboxylate + 2 H+ + NADPH -> L-proline + NADP(+) | cytoplasm | 1.5.1.2 | YALI0B14399g | -
y000961: pyruvate dehydrogenase | CoA + NAD + pyruvate -> acetyl-CoA + CO2 + NADH | mitochondrion | 1.2.4.1, 1.8.1.4, 2.3.1.12 | YALI0E27005g and YALI0F20702g and YALI0D20768g and YALI0B09845g and YALI0D23683g | 8433986
y001010: squalene epoxidase (NAD) | H+ + NADH + oxygen + squalene -> (S)-2,3-epoxysqualene + H2O + NAD | endoplasmic reticulum | 1.14.14.17 | YALI0E15730g | 10622712
y001011: squalene epoxidase (NADP) | H+ + NADPH + oxygen + squalene -> (S)-2,3-epoxysqualene + H2O + NADP(+) | endoplasmic reticulum | 1.14.14.17 | YALI0E15730g | 10622712
y001025: sulfate adenylyltransferase | ATP + H+ + sulphate -> 5'-adenylyl sulfate + diphosphate | cytoplasm | 2.7.7.4 | YALI0B08184g | 197388
y001030: tetrahydrofolate aminomethyltransferase | 5,10-methenyl-THF + H2O -> 5-formyltetrahydrofolic acid + H+ | mitochondrion | 1.4.4.2, 1.8.1.4, 2.1.2.10 | YALI0E00242g and YALI0F02849g and YALI0D20768g and YALI0A09856g | -
y001040: threonine aldolase | L-threonine -> acetaldehyde + L-glycine | cytoplasm | 4.1.2.48 | YALI0A21417g | 9151955
y002145: 3-oxoacyl-ACP reductase (3-hydroxybutanoyl-ACP) | H+ + NADPH + acetoacetyl-ACP -> NADP(+) + 3-hydroxybutanoyl-ACP | mitochondrion | 1.1.1.100 | YALI0C19965g or YALI0D05929g or YALI0F29975g | 9388293
y002146: 3-oxoacyl-ACP reductase (3-hydroxyhexanoyl-ACP) | H+ + NADPH + 3-oxo-hexanoyl-ACP -> NADP(+) + 3-hydroxyhexanoyl-ACP | mitochondrion | 1.1.1.100 | YALI0C19965g or YALI0D05929g or YALI0F29975g | 9388293
y002147: 3-oxoacyl-ACP reductase (3-hydroxyoctanoyl-ACP) | H+ + NADPH + 3-oxo-octanoyl-ACP -> NADP(+) + 3-hydroxyoctanoyl-ACP | mitochondrion | 1.1.1.100 | YALI0C19965g or YALI0D05929g or YALI0F29975g | 9388293
y002283: acetyl-CoA C-acyltransferase (acetyl-CoA) | CoA + acetoacetyl-CoA -> 2 acetyl-CoA | peroxisome | 2.3.1.16 | YALI0E18568g | 12697341
y002284: acetyl-CoA C-acyltransferase (butanoyl-CoA) | CoA + 3-oxohexanoyl-CoA -> acetyl-CoA + butanoyl-CoA | peroxisome | 2.3.1.16 | YALI0E18568g | 12697341
y002285: acetyl-CoA C-acyltransferase (hexanoyl-CoA) | CoA + 3-oxooctanoyl-CoA -> acetyl-CoA + hexanoyl-CoA | peroxisome | 2.3.1.16 | YALI0E18568g | 12697341
y002286: acetyl-CoA C-acyltransferase (stearoyl-CoA) | CoA + 3-oxoicosanoyl-CoA -> acetyl-CoA + stearoyl-CoA | peroxisome | 2.3.1.16 | YALI0E18568g | 12697341
y002287: acetyl-CoA C-acyltransferase (icosanoyl-CoA) | CoA + 3-oxodocosanoyl-CoA -> acetyl-CoA + icosanoyl-CoA | peroxisome | 2.3.1.16 | YALI0E18568g | 12697341
y002288: acetyl-CoA C-acyltransferase (docosanoyl-CoA) | CoA + 3-oxotetracosanoyl-CoA -> acetyl-CoA + docosanoyl-CoA | peroxisome | 2.3.1.16 | YALI0E18568g | 12697341
y002289: acetyl-CoA C-acyltransferase (cis-tetradec-7-enoyl-CoA) | CoA + 3-oxo-cis-hexadec-9-enoyl-CoA -> acetyl-CoA + cis-tetradec-7-enoyl-CoA | peroxisome | 2.3.1.16 | YALI0E18568g | 12697341
y002290: acetyl-CoA C-acyltransferase (cis-dodec-5-enoyl-CoA) | CoA + 3-oxo-cis-tetradec-7-enoyl-CoA -> acetyl-CoA + cis-dodec-5-enoyl-CoA | peroxisome | 2.3.1.16 | YALI0E18568g | 12697341
y002291: acetyl-CoA C-acyltransferase (cis-dec-3-enoyl-CoA) | CoA + 3-oxo-cis-dodec-5-enoyl-CoA -> acetyl-CoA + cis-dec-3-enoyl-CoA | peroxisome | 2.3.1.16 | YALI0E18568g | 12697341
y002292: acetyl-CoA C-acyltransferase (cis-hexadec-7-enoyl-CoA) | CoA + 3-oxo-cis-octadec-9-enoyl-CoA -> acetyl-CoA + cis-hexadec-7-enoyl-CoA | peroxisome | 2.3.1.16 | YALI0E18568g | 12697341
y002293: acetyl-CoA C-acyltransferase (cis-tetradec-5-enoyl-CoA) | CoA + 3-oxo-cis-hexadec-7-enoyl-CoA -> acetyl-CoA + cis-tetradec-5-enoyl-CoA | peroxisome | 2.3.1.16 | YALI0E18568g | 12697341
y002294: acetyl-CoA C-acyltransferase (cis-dodec-3-enoyl-CoA) | CoA + 3-oxo-cis-tetradec-5-enoyl-CoA -> acetyl-CoA + cis-dodec-3-enoyl-CoA | peroxisome | 2.3.1.16 | YALI0E18568g | 12697341